A KEGG organism pathway
Organism: Limnohabitans sp. INBF002 (Prokaryotes > Bacteria > Betaproteobacteria > Limnohabitans)
Genes are placed on KEGG's reference pathway by orthology. The organism may not use every step.
Only part of this genome's gene assignments is listed here.

[Reactions]
- L-Tyrosine => L-Tyrosyl-tRNA(Tyr). ATP + L-Tyrosine + tRNA(Tyr) <=> AMP + Diphosphate + L-Tyrosyl-tRNA(Tyr) (R02918, EC 6.1.1.1). Catalysed by tyrosyl-tRNA synthetase: tyrS (LINBF2_22800).
- L-Alanine => L-Alanyl-tRNA. ATP + L-Alanine + tRNA(Ala) <=> AMP + Diphosphate + L-Alanyl-tRNA (R03038, EC 6.1.1.7). Catalysed by alanyl-tRNA synthetase: alaS (LINBF2_08730).
- L-Arginine => L-Arginyl-tRNA(Arg). ATP + L-Arginine + tRNA(Arg) <=> AMP + Diphosphate + L-Arginyl-tRNA(Arg) (R03646, EC 6.1.1.19). Catalysed by arginyl-tRNA synthetase: argS (LINBF2_23820).
- L-Asparaginyl-tRNA(Asn) => L-Aspartyl-tRNA(Asn). L-Asparaginyl-tRNA(Asn) + L-Glutamate + Orthophosphate + ADP <=> L-Aspartyl-tRNA(Asn) + L-Glutamine + ATP + H2O (R04212, EC 6.3.5.6). Catalysed by aspartyl-tRNA(Asn)/glutamyl-tRNA(Gln) amidotransferase subunit B: gatB (LINBF2_01110); aspartyl-tRNA(Asn)/glutamyl-tRNA(Gln) amidotransferase subunit C: gatC (LINBF2_01130).
- L-Cysteine => L-Cysteinyl-tRNA(Cys). ATP + L-Cysteine + tRNA(Cys) <=> AMP + Diphosphate + L-Cysteinyl-tRNA(Cys) (R03650, EC 6.1.1.16). Catalysed by cysteinyl-tRNA synthetase: cysS (LINBF2_16740).
- L-Glutamine => Glutaminyl-tRNA. ATP + L-Glutamine + tRNA(Gln) <=> AMP + Diphosphate + Glutaminyl-tRNA (R03652, EC 6.1.1.18). Catalysed by glutaminyl-tRNA synthetase: glnS (LINBF2_07460).
- Glutaminyl-tRNA => L-Glutamyl-tRNA(Gln). Glutaminyl-tRNA + L-Glutamate + Orthophosphate + ADP <=> L-Glutamyl-tRNA(Gln) + L-Glutamine + ATP + H2O (R03905, EC 6.3.5.7). Catalysed by aspartyl-tRNA(Asn)/glutamyl-tRNA(Gln) amidotransferase subunit B: gatB; aspartyl-tRNA(Asn)/glutamyl-tRNA(Gln) amidotransferase subunit C: gatC.
- Glycine => Glycyl-tRNA(Gly). ATP + Glycine + tRNA(Gly) <=> AMP + Diphosphate + Glycyl-tRNA(Gly) (R03654, EC 6.1.1.14). Catalysed by glycyl-tRNA synthetase alpha chain: glyQ (LINBF2_23190); glycyl-tRNA synthetase beta chain: glyS (LINBF2_23180).
- L-Histidine => L-Histidyl-tRNA(His). ATP + L-Histidine + tRNA(His) <=> AMP + Diphosphate + L-Histidyl-tRNA(His) (R03655, EC 6.1.1.21). Catalysed by histidyl-tRNA synthetase: hisS (LINBF2_11910).
- L-Isoleucine => L-Isoleucyl-tRNA(Ile). ATP + L-Isoleucine + tRNA(Ile) <=> AMP + Diphosphate + L-Isoleucyl-tRNA(Ile) (R03656, EC 6.1.1.5). Catalysed by isoleucyl-tRNA synthetase: ileS1 (LINBF2_20810).
- L-Leucine => L-Leucyl-tRNA. ATP + L-Leucine + tRNA(Leu) <=> AMP + Diphosphate + L-Leucyl-tRNA (R03657, EC 6.1.1.4). Catalysed by leucyl-tRNA synthetase: leuS (LINBF2_24010).
- L-Lysine => L-Lysyl-tRNA. ATP + L-Lysine + tRNA(Lys) <=> AMP + Diphosphate + L-Lysyl-tRNA (R03658, EC 6.1.1.6). Catalysed by lysyl-tRNA synthetase, class II: lysS (LINBF2_20030).
- L-Methionine => L-Methionyl-tRNA. ATP + L-Methionine + tRNA(Met) <=> AMP + Diphosphate + L-Methionyl-tRNA (R03659, EC 6.1.1.10). Catalysed by methionyl-tRNA synthetase: metG (LINBF2_21440).
- L-Methionyl-tRNA + 10-Formyltetrahydrofolate <=> Tetrahydrofolate + N-Formylmethionyl-tRNA (R03940, EC 2.1.2.9). Catalysed by methionyl-tRNA formyltransferase: fmt (LINBF2_24730).
- L-Phenylalanine => L-Phenylalanyl-tRNA(Phe). ATP + L-Phenylalanine + tRNA(Phe) <=> AMP + Diphosphate + L-Phenylalanyl-tRNA(Phe) (R03660, EC 6.1.1.20). Catalysed by phenylalanyl-tRNA synthetase alpha chain: pheS (LINBF2_09670); phenylalanyl-tRNA synthetase beta chain: pheT (LINBF2_09680).
- L-Proline => L-Prolyl-tRNA(Pro). ATP + L-Proline + tRNA(Pro) <=> AMP + Diphosphate + L-Prolyl-tRNA(Pro) (R03661, EC 6.1.1.15). Catalysed by prolyl-tRNA synthetase: proS (LINBF2_21870).
- L-Serine => L-Seryl-tRNA(Ser). ATP + L-Serine + tRNA(Ser) <=> AMP + Diphosphate + L-Seryl-tRNA(Ser) (R03662, EC 6.1.1.11). Catalysed by seryl-tRNA synthetase: serS (LINBF2_21240).
- L-Threonine => L-Threonyl-tRNA(Thr). ATP + L-Threonine + tRNA(Thr) <=> AMP + Diphosphate + L-Threonyl-tRNA(Thr) (R03663, EC 6.1.1.3). Catalysed by threonyl-tRNA synthetase: thrS (LINBF2_09630).
- L-Tryptophan => L-Tryptophanyl-tRNA(Trp). ATP + L-Tryptophan + tRNA(Trp) <=> AMP + Diphosphate + L-Tryptophanyl-tRNA(Trp) (R03664, EC 6.1.1.2). Catalysed by tryptophanyl-tRNA synthetase: trpS-1 (LINBF2_21080).
- L-Valine => L-Valyl-tRNA(Val). ATP + L-Valine + tRNA(Val) <=> AMP + Diphosphate + L-Valyl-tRNA(Val) (R03665, EC 6.1.1.9). Catalysed by valyl-tRNA synthetase: valS (LINBF2_20500).
- L-Aspartate => L-Aspartyl-tRNA(Asp). tRNA(Asp) + L-Aspartate + ATP <=> L-Aspartyl-tRNA(Asp) + Diphosphate + AMP (R05577, EC 6.1.1.12). Catalysed by aspartyl-tRNA synthetase: aspS (LINBF2_21700).
- L-Glutamate => L-Glutamyl-tRNA(Glu). tRNA(Glu) + L-Glutamate + ATP <=> L-Glutamyl-tRNA(Glu) + Diphosphate + AMP (R05578, EC 6.1.1.17). Catalysed by glutamyl-tRNA synthetase: gltX (LINBF2_06930).
- L-Serine => L-Seryl-tRNA(Sec). ATP + L-Serine + tRNA(Sec) <=> AMP + Diphosphate + L-Seryl-tRNA(Sec) (R08218, EC 6.1.1.11). Catalysed by seryl-tRNA synthetase: serS.

[Other genes on the map]
- LINBF2_t00430: tRNA-Tyr [K14236]

Name of this pathway: Aminoacyl-tRNA biosynthesis - Limnohabitans sp. INBF002
KEGG pathway limi00970
Class: Genetic Information Processing > Translation
